Cardiolipin Biosynthesis CL(i-12:0/i-12:0/18:2(9Z,11Z)/i-15:0) (SMP0051071, PW051979)

Organism: Homo sapiens
Category: Disease

Summary
Cardiolipin (CL) is an important component of the inner mitochondrial membrane where it constitutes about 20% of the total lipid composition. It is essential for the optimal function of numerous enzymes that are involved in mitochondrial energy metabolism. (Wikipedia) Cardiolipin biosynthesis occurs mainly in the mitochondria, but there also exists an alternative synthesis route for CDP-diacylglycerol that takes place in the endoplasmic reticulum. This second route may supplement this pathway. All membrane-localized enzymes are coloured dark green in the image. First, dihydroxyacetone phosphate (or glycerone phosphate) from glycolysis is used by the cytosolic enzyme glycerol-3-phosphate dehydrogenase [NAD(+)] to synthesize sn-glycerol 3-phosphate. Second, the mitochondrial outer membrane enzyme glycerol-3-phosphate acyltransferase esterifies an acyl-group to the sn-1 position of sn-glycerol 3-phosphate to form 1-acyl-sn-glycerol 3-phosphate (lysophosphatidic acid or LPA). Third, the enzyme 1-acyl-sn-glycerol-3-phosphate acyltransferase converts LPA into phosphatidic acid (PA or 1,2-diacyl-sn-glycerol 3-phosphate) by esterifying an acyl-group to the sn-2 position of the glycerol backbone. PA is then transferred to the inner mitochondrial membrane to continue cardiolipin synthesis. Fourth, magnesium-dependent phosphatidate cytidylyltransferase catalyzes the conversion of PA into CDP-diacylglycerol. Fifth, CDP-diacylglycerol--glycerol-3-phosphate 3-phosphatidyltransferase synthesizes phosphatidylglycerophosphate (PGP). Sixth, phosphatidylglycerophosphatase and protein-tyrosine phosphatase dephosphorylates PGP to form phosphatidylglycerol (PG). Last, cardiolipin synthase catalyzes the synthesis of cardiolipin by transferring a phosphatidyl group from a second CDP-diacylglycerol to PG. It requires a divalent metal cation cofactor. Newly synthesized cardiolipins undergo remodeling, a process carried out by the enzyme tafazzin. A mutated tafazzin gene disrupts this post-synthetic remodeling and causes Barth syndrome (BTHS), an X-linked human disease (PMID: 16973164). BTHS patients seem to lack acyl specificity and consequently, many potential cardiolipin species can exist (PMID: 16226238).

Reactions
1. NADH + Dihydroxyacetone phosphate + Hydrogen Ion => NAD + Glycerol 3-phosphate; catalysed by Glycerol-3-phosphate dehydrogenase [NAD(+)], cytoplasmic (GPD1)
2. Isododecanoyl-CoA + Glycerol 3-phosphate => Coenzyme A + LPA(i-12:0/0:0); catalysed by Glycerol-3-phosphate acyltransferase 1, mitochondrial (GPAM)
3. LPA(i-12:0/0:0) + Isododecanoyl-CoA => Coenzyme A + PA(i-12:0/i-12:0); catalysed by 1-acyl-sn-glycerol-3-phosphate acyltransferase epsilon (AGPAT5)
4. PA(i-12:0/i-12:0) + Cytidine triphosphate => Pyrophosphate + CDP-DG(i-12:0/i-12:0); catalysed by Phosphatidate cytidylyltransferase 2 (CDS2); EC 2.7.7.41
5. CDP-DG(i-12:0/i-12:0) + Glycerol 3-phosphate => Cytidine monophosphate + PGP(i-12:0/i-12:0); catalysed by CDP-diacylglycerol--glycerol-3-phosphate 3-phosphatidyltransferase, mitochondrial (PGS1); EC 2.7.8.5
6. Water + PGP(i-12:0/i-12:0) => PG(i-12:0/i-12:0) + Phosphate; catalysed by Phosphatidylglycerophosphatase and protein-tyrosine phosphatase 1 (PTPMT1)
7. PG(i-12:0/i-12:0) + CDP-DG(18:2(9Z,11Z)/i-15:0) => Cytidine monophosphate + CL(i-12:0/i-12:0/18:2(9Z,11Z)/i-15:0); catalysed by Cardiolipin synthase (CRLS1)

Linked pathways
Glycolysis via Dihydroxyacetone phosphate

Proteins
Phosphatidate cytidylyltransferase 2 (CDS2, O95674); Cardiolipin synthase (CRLS1, Q9UJA2); CDP-diacylglycerol--glycerol-3-phosphate 3-phosphatidyltransferase, mitochondrial (PGS1, Q32NB8); Glycerol-3-phosphate acyltransferase 1, mitochondrial (GPAM, Q9HCL2); Glycerol-3-phosphate dehydrogenase [NAD(+)], cytoplasmic (GPD1, P21695); Phosphatidylglycerophosphatase and protein-tyrosine phosphatase 1 (PTPMT1, Q8WUK0); 1-acyl-sn-glycerol-3-phosphate acyltransferase epsilon (AGPAT5, Q9NUQ2)

Metabolites
CDP-DG(18:2(9Z,11Z)/i-15:0); CDP-DG(i-12:0/i-12:0); CL(i-12:0/i-12:0/18:2(9Z,11Z)/i-15:0); Coenzyme A; Cytidine monophosphate; Cytidine triphosphate; Dihydroxyacetone phosphate; Glycerol 3-phosphate; Hydrogen Ion; Isododecanoyl-CoA; LPA(i-12:0/0:0); NAD; NADH; PA(i-12:0/i-12:0); PG(i-12:0/i-12:0); PGP(i-12:0/i-12:0); Phosphate; Pyrophosphate; Water

References
PMID 16678169, PMID 21173190, PMID 22409430, PMID 18238778, PMID 16460752, PMID 24549054, PMID 7772607, PMID 14702039, PMID 17974005